One subsystem of Bacteroides_massiliensis_B846dnLKV334 (opencobra/cobratoolbox), a genome-scale metabolic model of Phocaeicola massiliensis: 10 reactions and 16 genes.

1. glutamate racemase, EC 5.1.1.3
   D-Glutamate ⇌ L-glutamate(1-)  (cytosol)
   Genes: 1121098.3.peg.3340

2. Glutamine Synthetase, EC 6.3.1.2
   ATP + L-glutamate(1-) + Ammonium → ADP + L-glutamine + H+ + phosphate  (cytosol)
   Genes: 1121098.3.peg.1436 or 1121098.3.peg.1450 or 1121098.3.peg.1551

3. glutaminase, EC 1.4.1.13, 1.4.7.1, 3.5.1.2
   L-glutamine + H2O → L-glutamate(1-) + Ammonium  (cytosol)
   Genes: 1121098.3.peg.3300 or 1121098.3.peg.817

4. Glutamate Decarboxylase, EC 4.1.1.15
   L-glutamate(1-) + H+ → 4-Aminobutanoate + CO2  (cytosol)
   Genes: g.29559.CDS.846

5. glutamate dehydrogenase (NAD), EC 1.4.1.2, 1.4.1.3, 1.4.1.4
   L-glutamate(1-) + H2O + NAD+ → 2-Oxoglutarate + H+ + NADH + Ammonium  (cytosol)
   Genes: 1121098.3.peg.147 or 1121098.3.peg.153

6. glutamate dehydrogenase (NADP), EC 1.4.1.13, 1.4.1.3, 1.4.1.4
   L-glutamate(1-) + H2O + NADP+ ⇌ 2-Oxoglutarate + H+ + NADPH + Ammonium  (cytosol)
   Genes: 1121098.3.peg.153

7. L-Glutamate:NADP+ oxidoreductase (transaminating)
   2 L-glutamate(1-) + NADP+ ⇌ 2-Oxoglutarate + L-glutamine + H+ + NADPH  (cytosol)
   Genes: g.29559.CDS.1761 and (g.29559.CDS.1886 or g.29559.CDS.1485)

8. glutamate synthase (NADPH), EC 1.4.1.13
   2-Oxoglutarate + L-glutamine + H+ + NADPH → 2 L-glutamate(1-) + NADP+  (cytosol)
   Genes: 1121098.3.peg.1446 or 1121098.3.peg.1447 or 1121098.3.peg.1610

9. 1-pyrroline-5-carboxylate dehydrogenase, EC 1.2.1.88, 1.5.1.12
   1-Pyrroline-5-carboxylate + 2 H2O + NAD+ → L-glutamate(1-) + H+ + NADH  (cytosol)
   Genes: g.29559.CDS.1016

10. 1-pyrroline-5-carboxylate dehydrogenase, EC 1.2.1.88, 1.5.1.12
   L-Glutamate 5-semialdehyde + H2O + NAD+ → L-glutamate(1-) + 2 H+ + NADH  (cytosol)
   Genes: g.29559.CDS.1016

Genes: 1121098.3.peg.1436, 1121098.3.peg.1450, 1121098.3.peg.1551, g.29559.CDS.846, 1121098.3.peg.147, 1121098.3.peg.153, 1121098.3.peg.3300, 1121098.3.peg.817, g.29559.CDS.1761, g.29559.CDS.1886, g.29559.CDS.1485, 1121098.3.peg.3340, 1121098.3.peg.1446, 1121098.3.peg.1447, 1121098.3.peg.1610, g.29559.CDS.1016

Subsystem: Glutamate metabolism